EMBL GEMs Lactobacillus suebicus DSM 5007 KCTC 3549: Nucleotide Salvage Pathway
Organism: Lactobacillus suebicus DSM 5007 KCTC 3549
79 reactions and 41 genes.
The model file names no subsystems; reactions are grouped by the subsystem or pathway that their identifiers have in BiGG, VMH, KEGG or MetaCyc, so a group may be only a fragment of its pathway.

- AMP + ATP <=> 2 ADP in the cytosol. Adenylate kinase (EC 2.7.4.3), encoded by WP_029508327.1.
- AMP + GTP <=> ADP + GDP in the cytosol. Adentylate kinase (GTP) (EC 2.7.4.4), encoded by WP_029508327.1.
- ATP => CAMP + Diphosphate in the cytosol. Adenylate cyclase (EC 4.6.1.1), no gene assigned.
- CAMP + H2O => AMP + H+ in the cytosol. 3',5'-cyclic-nucleotide phosphodiesterase (EC 3.1.4.53), encoded by WP_010621202.1.
- ADPribose + H2O => AMP + 2 H+ + Alpha-D-Ribose 5-phosphate in the cytosol. ADPribose diphosphatase (EC 3.6.1.13), encoded by WP_010621795.1 or WP_010622997.1 or WP_050899280.1.
- ATP + H+ + H2O => ITP + Ammonium in the cytosol. ATP amine hydrolysis (spontaneous) (EC 3.5.4.18), spontaneous (no gene).
- AMP + ITP <=> ADP + IDP in the cytosol. Adentylate kinase (ITP), encoded by WP_029508327.1.
- H2O + ITP => H+ + IDP + Phosphate in the cytosol. Nucleoside-triphosphatase (ITP) (EC 3.6.1.5), encoded by WP_010622096.1.
- H2O + ITP => H+ + IMP + Diphosphate in the cytosol. Nucleoside triphosphate pyrophosphorylase (itp) (EC 3.6.1.8), encoded by WP_010622766.1.
- Cytosine + H+ + H2O => Ammonium + Uracil in the cytosol. Cytosine deaminase (EC 3.5.4.1), encoded by WP_010621284.1 or WP_010622949.1.
- Deoxyuridine + Phosphate <=> 2-Deoxy-D-ribose 1-phosphate + Uracil in the cytosol. Deoxyuridine phosphorylase (EC 2.4.2.4), encoded by WP_010621364.1.
- Deoxyadenosine + Phosphate <=> 2-Deoxy-D-ribose 1-phosphate + Adenine in the cytosol. Purine-nucleoside phosphorylase (Deoxyadenosine) (EC 2.4.2.1), encoded by WP_010621362.1.
- Deoxyguanosine + Phosphate <=> 2-Deoxy-D-ribose 1-phosphate + Guanine in the cytosol. Purine-nucleoside phosphorylase (Deoxyguanosine) (EC 2.4.2.4), encoded by WP_010621362.1.
- Deoxyinosine + Phosphate <=> 2-Deoxy-D-ribose 1-phosphate + Hypoxanthine in the cytosol. Purine-nucleoside phosphorylase (Deoxyinosine) (EC 2.4.2.4), encoded by WP_010621362.1.
- Phosphate + Thymidine <=> 2-Deoxy-D-ribose 1-phosphate + Thymine in the cytosol. Thymidine phosphorylase (EC 2.4.2.4), encoded by WP_010621364.1.
- Hypoxanthine + 5-Phospho-alpha-D-ribose 1-diphosphate => IMP + Diphosphate in the cytosol. Hypoxanthine phosphoribosyltransferase (Hypoxanthine) (EC 2.4.2.8), encoded by WP_010623170.1.
- Inosine + Phosphate <=> Hypoxanthine + Alpha-D-Ribose 1-phosphate in the cytosol. Purine-nucleoside phosphorylase (Inosine) (EC 2.4.2.15), encoded by WP_010621362.1.
- Adenosine + Phosphate <=> Adenine + Alpha-D-Ribose 1-phosphate in the cytosol. Purine-nucleoside phosphorylase (Adenosine) (EC 2.4.2.1), encoded by WP_010621362.1.
- Adenine + H+ + H2O => Hypoxanthine + Ammonium in the cytosol. Adenine deaminase (EC 3.5.4.2), encoded by WP_010622740.1.
- Adenine + 5-Phospho-alpha-D-ribose 1-diphosphate => AMP + Diphosphate in the cytosol. Adenine phosphoribosyltransferase (EC 2.4.2.8), encoded by WP_010622362.1 or WP_010623205.1.
- Guanosine + Phosphate <=> Guanine + Alpha-D-Ribose 1-phosphate in the cytosol. Purine-nucleoside phosphorylase (Guanosine) (EC 2.4.2.15), encoded by WP_010621362.1.
- Guanine + 5-Phospho-alpha-D-ribose 1-diphosphate => GMP + Diphosphate in the cytosol. Guanine phosphoribosyltransferase (EC 2.4.2.8), encoded by WP_010622362.1 or WP_010623170.1.
- ATP + GMP <=> ADP + GDP in the cytosol. Guanylate kinase (GMP:ATP) (EC 2.7.4.8), encoded by WP_010621539.1 or WP_010622088.1.
- GMP + H2O => Guanosine + Phosphate in the cytosol. 5'-nucleotidase (GMP) (EC 3.1.3.5), encoded by WP_010623315.1.
- Phosphate + Xanthosine <=> Alpha-D-Ribose 1-phosphate + Xanthine in the cytosol. Purine-nucleoside phosphorylase (Xanthosine) (EC 2.4.2.1), encoded by WP_010621362.1.
- Phosphate + Uridine <=> Alpha-D-Ribose 1-phosphate + Uracil in the cytosol. Pyrimidine-nucleoside phosphorylase (uracil) (EC 2.4.2.3), encoded by WP_010621060.1 or WP_010621364.1.
- 5-Phospho-alpha-D-ribose 1-diphosphate + Uracil => Diphosphate + UMP in the cytosol. Uracil phosphoribosyltransferase (EC 2.4.2.9), encoded by WP_010622453.1 or WP_010622848.1.
- H2O + UMP => Phosphate + Uridine in the cytosol. 5'-nucleotidase (UMP) (EC 3.1.3.5), encoded by WP_010622688.1 or WP_010623315.1.
- ATP + Uridine => ADP + H+ + UMP in the cytosol. Uridine kinase  ATPUridine (EC 2.7.1.48), encoded by WP_010622034.1.
- ATP + UMP <=> ADP + UDP in the cytosol. UMP kinase (EC 2.7.4.4), encoded by WP_010622205.1 or WP_010622267.1.
- GTP + Uridine => GDP + H+ + UMP in the cytosol. Uridine kinase (GTP:Uridine) (EC 2.7.1.48), encoded by WP_010622034.1.
- 5-Phospho-alpha-D-ribose 1-diphosphate + Xanthine => Diphosphate + Xanthosine 5'-phosphate in the cytosol. Xanthine phosphoribosyltransferase (EC 2.4.2.8), encoded by WP_010621678.1 or WP_010623205.1.
- H2O + Xanthosine 5'-phosphate => Phosphate + Xanthosine in the cytosol. 5'-nucleotidase (XMP) (EC 3.1.3.5), encoded by WP_010623315.1.
- H2O + Xanthosine => D-Ribose + Xanthine in the cytosol. Xanthosine hydrolase (EC 3.2.2.1), encoded by WP_010621192.1 or WP_010622564.1.
- ATP + CMP <=> ADP + CDP in the cytosol. Cytidylate kinase (CMP) (EC 2.7.4.25), encoded by WP_010622205.1.
- ATP + CDP <=> ADP + CTP in the cytosol. Nucleoside-diphosphate kinase (ATP:CDP) (EC 2.7.4.6), encoded by WP_029508318.1.
- CTP + H2O => CDP + H+ + Phosphate in the cytosol. Nucleoside-triphosphatase (CTP) (EC 3.6.1.5), encoded by WP_010622096.1.
- CDP + Reduced thioredoxin => DCDP + H2O + Oxidized thioredoxin in the cytosol. Ribonucleoside-diphosphate reductase (CDP) (EC 1.17.4.1), encoded by WP_010622769.1 or (WP_010622953.1 and WP_029508458.1).
- ATP + DCMP <=> ADP + DCDP in the cytosol. Cytidylate kinase (dCMP) (EC 2.7.4.25), encoded by WP_010622205.1.
- ATP + DCDP <=> ADP + DCTP in the cytosol. Nucleoside-diphosphate kinase (ATP:dCDP) (EC 2.7.4.6), encoded by WP_029508318.1.
- CTP + Reduced thioredoxin => DCTP + H2O + Oxidized thioredoxin in the cytosol. Ribonucleoside triphosphate reductase  CTP (EC 1.17.4.2), encoded by WP_010623051.1.
- ATP + DAMP <=> ADP + DADP in the cytosol. Deoxyadenylate kinase (EC 2.7.4.3), encoded by WP_010622197.1 or WP_029508327.1.
- ATP + DADP <=> ADP + DATP in the cytosol. Nucleoside-diphosphate kinase (ATP:dADP) (EC 2.7.4.6), encoded by WP_029508318.1.
- DATP + H+ + H2O => DITP + Ammonium in the cytosol. DATP amine hydrolysis (spontaneous), spontaneous (no gene).
- DITP + H2O => DIMP + H+ + Diphosphate in the cytosol. Nucleoside triphosphate pyrophosphorylase (ditp) (EC 3.6.1.66), encoded by WP_010622766.1.
- DIMP + H2O => Deoxyinosine + Phosphate in the cytosol. 5'-nucleotidase (dIMP), no gene assigned.
- ATP + DGMP <=> ADP + DGDP in the cytosol. Deoxyguanylate kinase (dGMP:ATP) (EC 2.7.4.8), encoded by WP_010621539.1 or WP_010622088.1.
- ATP + DGDP <=> ADP + DGTP in the cytosol. Nucleoside-diphosphate kinase (ATP:dGDP) (EC 2.7.4.6), encoded by WP_029508318.1.
- GTP + H+ + H2O => Ammonium + XTP in the cytosol. GTP amine hydrolysis (spontaneous), spontaneous (no gene).
- H2O + XTP => H+ + Diphosphate + Xanthosine 5'-phosphate in the cytosol. Nucleoside triphosphate pyrophosphorylase (xtp) (EC 3.6.1.66), encoded by WP_010622766.1.
- H2O + Inosine => Hypoxanthine + D-Ribose in the cytosol. Inosine hydrolase (EC 3.2.2.8), encoded by WP_010621192.1 or WP_010621483.1 or WP_010622564.1.
- ATP + GDP <=> ADP + GTP in the cytosol. Nucleoside-diphosphate kinase (ATP:GDP) (EC 2.7.4.6), encoded by WP_029508318.1.
- ATP + UDP <=> ADP + UTP in the cytosol. Nucleoside-diphosphate kinase (ATP:UDP) (EC 2.7.4.6), encoded by WP_029508318.1.
- Reduced thioredoxin + UTP => DUTP + H2O + Oxidized thioredoxin in the cytosol. Ribonucleoside triphosphate reductase  UTP (EC 1.17.4.2), encoded by WP_010623051.1.
- DUTP + H2O => DUMP + H+ + Diphosphate in the cytosol. DUTP diphosphatase (EC 3.6.1.23), encoded by WP_010622971.1.
- DUMP + H2O => Deoxyuridine + Phosphate in the cytosol. 5'-nucleotidase (dUMP) (EC 3.1.3.89), encoded by WP_010622688.1 or WP_010623315.1.
- ATP + Deoxyuridine => ADP + DUMP + H+ in the cytosol. Deoxyuridine kinase (ATP:Deoxyuridine) (EC 2.7.1.21), encoded by WP_010622853.1.
- DUMP + 5,10-Methylenetetrahydrofolate => 7,8-Dihydrofolate + DTMP in the cytosol. Thymidylate synthase (EC 2.1.1.45), encoded by WP_050899274.1.
- ATP + DTMP <=> ADP + DTDP in the cytosol. DTMP kinase (EC 2.7.4.9), encoded by WP_010622944.1.
- ATP + DTDP <=> ADP + DTTP in the cytosol. Nucleoside-diphosphate kinase (ATP:dTDP) (EC 2.7.4.6), encoded by WP_029508318.1.
- DTMP + H2O => Phosphate + Thymidine in the cytosol. 5'-nucleotidase (dTMP) (EC 3.1.3.89), encoded by WP_010622688.1 or WP_010623315.1.
- ATP + Thymidine => ADP + DTMP + H+ in the cytosol. Thymidine kinase (ATP:thymidine) (EC 2.7.1.21), encoded by WP_010622853.1.
- ATP + DUMP <=> ADP + DUDP in the cytosol. Uridylate kinase (dUMP) (EC 2.7.4.9), encoded by WP_010622205.1 or WP_010622267.1 or WP_010622944.1.
- ATP + DUDP <=> ADP + DUTP in the cytosol. Nucleoside-diphosphate kinase (ATP:dUDP) (EC 2.7.4.6), encoded by WP_029508318.1.
- ATP + H+ + Nicotinate D-ribonucleotide <=> Deamino-NAD+ + Diphosphate in the cytosol. Nicotinate-nucleotide adenylyltransferase (EC 2.7.7.18), encoded by WP_010622016.1.
- DCMP + H2O => Deoxycytidine + Phosphate in the cytosol. 5'-nucleotidase (dCMP) (EC 3.1.3.89), encoded by WP_010623315.1.
- CMP + H2O => Cytidine + Phosphate in the cytosol. 5'-nucleotidase (CMP) (EC 3.1.3.91), encoded by WP_010623315.1.
- ATP + Cytidine => ADP + CMP + H+ in the cytosol. ATP:cytidine 5'-phosphotransferase (EC 2.7.1.48), encoded by WP_010622034.1.
- Cytidine + GTP => CMP + GDP + H+ in the cytosol. Cytidine kinase (GTP) (EC 2.7.1.48), encoded by WP_010622034.1.
- DAMP + H2O => Deoxyadenosine + Phosphate in the cytosol. 5'-nucleotidase (dAMP) (EC 3.1.3.89), encoded by WP_010623315.1.
- AMP + H2O => Adenosine + Phosphate in the cytosol. 5'-nucleotidase (AMP) (EC 3.1.3.5), encoded by WP_010623315.1.
- Adenosine + ATP => ADP + AMP + H+ in the cytosol. Adenosine kinase (EC 2.7.1.74), encoded by WP_010621609.1 or WP_029508327.1.
- DGMP + H2O => Deoxyguanosine + Phosphate in the cytosol. 5'-nucleotidase (dGMP) (EC 3.1.3.89), encoded by WP_010623315.1.
- GTP + H2O => GDP + H+ + Phosphate in the cytosol. Nucleoside-triphosphatase (GTP) (EC 3.6.5.6), encoded by WP_010622096.1.
- ADP + Reduced thioredoxin => DADP + H2O + Oxidized thioredoxin in the cytosol. Ribonucleoside-diphosphate reductase (ADP) (EC 1.17.4.1), encoded by WP_010622769.1.
- GDP + Reduced thioredoxin => DGDP + H2O + Oxidized thioredoxin in the cytosol. Ribonucleoside-diphosphate reductase (GDP) (EC 1.17.4.1), encoded by WP_010622769.1 or (WP_010622953.1 and WP_029508458.1).
- Reduced thioredoxin + UDP => DUDP + H2O + Oxidized thioredoxin in the cytosol. Ribonucleoside-diphosphate reductase (UDP) (EC 1.17.4.1), encoded by WP_010622769.1.
- ATP + Reduced thioredoxin => DATP + H2O + Oxidized thioredoxin in the cytosol. Ribonucleoside triphosphate reductase  ATP (EC 1.17.4.2), encoded by WP_010623051.1.
- GTP + Reduced thioredoxin => DGTP + H2O + Oxidized thioredoxin in the cytosol. Ribonucleoside triphosphate reductase  GTP (EC 1.17.4.2), encoded by WP_010623051.1.

Genes: WP_010622740.1, WP_029508327.1, WP_010621609.1, WP_010621795.1, WP_010622997.1, WP_050899280.1, WP_010622362.1, WP_010623205.1, WP_010621284.1, WP_010622949.1, WP_010622034.1, WP_010622205.1, WP_010622197.1, WP_010621539.1, WP_010622088.1, WP_010622944.1, WP_010622853.1, WP_010621364.1, WP_010622971.1, WP_010623170.1, WP_010621192.1, WP_010621483.1, WP_010622564.1, WP_029508318.1, WP_010622016.1, WP_010622688.1, WP_010623315.1, WP_010622096.1, WP_010622766.1, WP_010621202.1, WP_010621362.1, WP_010621060.1, WP_010622769.1, WP_010622953.1, WP_029508458.1, WP_010623051.1, WP_050899274.1, WP_010622267.1, WP_010622453.1, WP_010622848.1, WP_010621678.1